AGORA 1.03 Lactobacillus plantarum subsp. plantarum ATCC 14917: Arginine and proline metabolism
Organism: Lactobacillus plantarum subsp. plantarum ATCC 14917
15 reactions and 17 genes.

reaction | equation | compartment | EC | gene rule | PMID
N-acetylornithine carbamoyltransferase | N(2)-acetyl-L-ornithine + Carbamoyl phosphate → N-Acetyl-L-citrulline + phosphate | cytosol | - | 525338.3.peg.392 | -
acetylornithine transaminase | N(2)-acetyl-L-ornithine + 2-Oxoglutarate ⇌ 2-acetamido-5-oxopentanoate + L-glutamate(1-) | cytosol | 2.6.1.11 | 525338.3.peg.391 | -
glutamate 5-kinase | ATP + L-glutamate(1-) → ADP + L-Glutamate 5-phosphate | cytosol | 2.7.2.11 | 525338.3.peg.712 | -
Glutamate-5-semialdehyde dehydrogenase, reversible | L-Glutamate 5-phosphate + H+ + NADPH ⇌ L-Glutamate 5-semialdehyde + NADP+ + phosphate | cytosol | - | 525338.3.peg.713 | -
ornithine transacetylase | N(2)-acetyl-L-ornithine + L-glutamate(1-) ⇌ N-acetyl-L-glutamate(2-) + Ornithine | cytosol | 2.3.1.35 | 525338.3.peg.2170 or 525338.3.peg.2947 or 525338.3.peg.389 | -
acetylglutamate kinase | N-acetyl-L-glutamate(2-) + ATP → N-acetyl-L-gamma-glutamyl phosphate(3-) + ADP | cytosol | 2.7.2.8 | 525338.3.peg.390 | -
amidase | 4-Guanidinobutanamide + H2O → 4-Guanidinobutanoate + Ammonium | cytosol | 3.5.1.4 | 525338.3.peg.316 | -
amidase | H2O + 2-Phenylacetamide → Ammonium + phenylacetate | cytosol | 3.5.1.11, 3.5.1.4 | 525338.3.peg.316 | -
amidase | Acetamide + H2O → acetate + Ammonium | cytosol | 3.5.1.4 | 525338.3.peg.316 | -
amidase | Acrylamide + H2O → acrylate + Ammonium | cytosol | 3.5.1.4 | 525338.3.peg.316 | -
L-Erythro-4-Hydroxyglutamate:2-Oxoglutarate Aminotransferase | 2-Oxoglutarate + erythro-4-hydroxy-L-glutamate(1-) → 4-hydroxy-2-oxoglutarate(2-) + L-glutamate(1-) | cytosol | 2.6.1.23 | 525338.3.peg.1877 or 525338.3.peg.2324 or 525338.3.peg.2910 or 525338.3.peg.777 or 525338.3.peg.834 | -
2-dehydro-3-deoxy-phosphogluconate aldolase | 4-hydroxy-2-oxoglutarate(2-) ⇌ glyoxylate + pyruvate | cytosol | 4.1.3.16, 4.1.3.42 | 525338.3.peg.1285 | -
methylthioadenosine nucleosidase | 5-Methylthioadenosine + H2O → 5-Methylthio-D-ribose + Adenine | cytosol | 3.2.2.16, 3.2.2.9 | 525338.3.peg.1848 | -
L-ProlineNADP+ 5-oxidoreductase | NADP+ + L-proline ⇌ 1-Pyrroline-5-carboxylate + 2 H+ + NADPH | cytosol | - | 525338.3.peg.1150 | -
L-ProlineNAD+ 5-Oxidoreductase | NAD+ + L-proline → 1-Pyrroline-5-carboxylate + 2 H+ + NADH | cytosol | 1.5.1.2, 1.5.99.8 | 525338.3.peg.1150 | -